Reactions with no subsystem in Aspergillus fumigatus (part 1 of 7)
Subsystem of Model Exported from COBRA Toolbox (Chao-NNU/Pan-genome-sacle-metabolic-model-of-Aspergillus), a genome-scale metabolic model of Aspergillus fumigatus. It holds 1201 reactions and 525 genes.

reaction | equation | compartment | EC | gene rule | PMID
UF00314_C: hydrogen-peroxide:hydrogen-peroxide oxidoreductase (1.11.1.6|1.11.1.21) | 2 hydrogen peroxide -> 2 H2O + dioxygen | cytosol | 1.11.1.6, 1.11.1.21 | KAH1996592.1 | -
UF00322_C: L-Cysteine:oxygen oxidoreductase (1.13.11.20) | L-cysteine zwitterion + dioxygen -> 3-sulfino-L-alanine(1-) + H+ | cytosol | 1.13.11.20 | KAH1995339.1 or KAH1986577.1 | -
UF01193_C: 3-sulfino-L-alanine:2-oxoglutarate aminotransferase (2.6.1.1) | 3-sulfino-L-alanine(1-) + 2-oxoglutarate -> 3-sulfinopyruvate + L-glutamate | cytosol | 2.6.1.1 | KAH1984884.1 or KAH1995894.1 | -
UF01712_C: (3.13.1) | 3-sulfinopyruvate + H2O -> H+ + pyruvate + sulfite | cytosol | 3.13.1.- | - | -
UF00103_C: (S)-Lactate:NAD+ oxidoreductase (1.1.1.27) | (S)-lactate + NAD(1-) <-> H+ + NADH(2-) + pyruvate | cytosol | 1.1.1.27 | KAH1988824.1 | -
UF00014_C: primary alcohol:NAD+ oxidoreductase (1.1.1.1) | 2-Methylbutanal + H+ + NADH(2-) <-> 2-methylbutan-1-ol + NAD(1-) | cytosol | 1.1.1.1 | KAH1993143.1 or KAH1991226.1 | -
UF00016_C: primary alcohol:NAD+ oxidoreductase (1.1.1.1) | 2-methylpropanal + H+ + NADH(2-) <-> isobutanol + NAD(1-) | cytosol | 1.1.1.1 | KAH1993143.1 or KAH1991226.1 | -
UF00019_C: choline dehydrogenase (1.1.1.1) | choline + NAD(1-) <-> betaine aldehyde + H+ + NADH(2-) | cytosol | 1.1.1.1 | KAH1993143.1 or KAH1991226.1 | -
UF00020_C: choline dehydrogenase (1.1.1.1) | betaine aldehyde + H+ + NADPH(4-) -> choline + NADP(3-) | cytosol | 1.1.1.1 | KAH1993143.1 or KAH1991226.1 | -
UF01330_C: ATP:choline phosphotransferase (2.7.1.32) | ATP(4-) + choline -> ADP(3-) + choline phosphate(1-) + H+ | cytosol | 2.7.1.32 | KAH1991771.1 | -
UF00455_C: 2'-Deoxyadenosine 5'-diphosphate:oxidized-thioredoxin 2'-oxidoreductase (1.17.4.1) | ADP(3-) + reduced thioredoxin -> dADP(3-) + H2O + oxidized thioredoxin | cytosol | 1.17.4.1 | KAH1990279.1 | -
UF01340_C: dATP:pyruvate 2-O-phosphotransferase (2.7.1.40) | dADP(3-) + H+ + phosphonatoenolpyruvate -> dATP(4-) + pyruvate | cytosol | 2.7.1.40 | KAH1994640.1 | -
UF01265_C: dATP:D-glucose 6-phosphotransferase (2.7.1.1) | dATP(4-) + alpha-D-glucose -> dADP(3-) + alpha-D-glucose 6-phosphate(2-) + H+ | cytosol | 2.7.1.1 | KAH1991260.1 | -
UF01456_C: ATP:dADP phosphotransferase (2.7.4.6) | ATP(4-) + dADP(3-) <-> ADP(3-) + dATP(4-) | cytosol | 2.7.4.6 | KAH1997567.1 | -
UF01315_C: ATP:adenosine 5'-phosphotransferase (2.7.1.20|2.7.1.74) | adenosine + ATP(4-) <-> ADP(3-) + AMP(2-) + H+ | cytosol | 2.7.1.20, 2.7.1.74 | KAH1996909.1 | -
UF01344_C: ATP:pyruvate 2-O-phosphotransferase (2.7.1.40) | ADP(3-) + H+ + phosphonatoenolpyruvate -> ATP(4-) + pyruvate | cytosol | 2.7.1.40 | KAH1994640.1 | -
UF00540_C: (S)-2-amino-6-oxohexanoate:NADP+ oxidoreductase (ATP-forming) (1.2.1.95) | L-2-aminoadipate(1-) + ATP(4-) + H+ + NADPH(4-) -> L-2-aminoadipate 6-semialdehyde + AMP(2-) + NADP(3-) + diphosphate(3-) | cytosol | 1.2.1.95 | KAH1995823.1 | -
UF00761_C: N6-(L-1.3-Dicarboxypropyl)-L-lysine:NADP+ oxidoreductase (1.5.1.10) | L-2-aminoadipate 6-semialdehyde + L-glutamate + H+ + NADPH(4-) -> H2O + NADP(3-) + L-saccharopinate | cytosol | 1.5.1.10 | KAH1995813.1 | -
UF00074_C: ethylene glycol dehydrogenase (1.1.1.2) | glycolaldehyde + H+ + NADPH(4-) <-> ethylene glycol + NADP(3-) | cytosol | 1.1.1.2 | KAH1994885.1 or KAH1985084.1 or KAH1993354.1 | -
UF00112_C: S-(hydroxymethyl)glutathione:NADP+ oxidoreductase (1.1.1.284) | S-(hydroxymethyl)glutathione(1-) + NADP(3-) <-> S-formylglutathionate(1-) + H+ + NADPH(4-) | cytosol | 1.1.1.284 | KAH1993143.1 | -
UF00015_C: primary alcohol:NAD+ oxidoreductase (1.1.1.1) | 2-Methylbutanal + H+ + NADPH(4-) -> 2-methylbutan-1-ol + NADP(3-) | cytosol | 1.1.1.1 | KAH1993143.1 or KAH1991226.1 | -
UF00246_C: (S)-Malate:NADP+ oxidoreductase(oxaloacetate-decarboxylating) (1.1.1.40) | (S)-malate + NADP(3-) -> CO2 + NADPH(4-) + pyruvate | cytosol | 1.1.1.40, 1.1.1.38 | KAH1994927.1 | -
UF00017_C: alcohol dehydrogenase (isobutanol) (1.1.1.1) | 2-methylpropanal + H+ + NADPH(4-) -> isobutanol + NADP(3-) | cytosol | 1.1.1.1 | KAH1993143.1 or KAH1991226.1 | -
UF00251_C: Isocitrate:NADP+ oxidoreductase (decarboxylating) (1.1.1.42) | isocitric acid + NADP(3-) -> 2-oxoglutarate + CO2 + NADPH(4-) | cytosol | 1.1.1.42 | KAH1989418.1 | -
UF00242_C: (R)-2-hydroxyglutarate:NAD+ 2-oxidireductase (1.1.1.399) | (R)-2-hydroxyglutarate + NAD(1-) <-> 2-oxoglutarate + H+ + NADH(2-) | cytosol | 1.1.1.399 | KAH1992130.1 | -
UF00307_C: For malate/oxaloacetate (1.1.99.40) | 2-oxoglutarate + (S)-malate <-> (R)-2-hydroxyglutarate + oxaloacetate(2-) | cytosol | 1.1.99.40 | KAH1997682.1 | -
UF00309_C: (R)-2-hydroxyglutarate:pyruvate oxidoreductase [(R)-lactate-forming] (1.1.99.40) | 2-oxoglutarate + (R)-lactate <-> (R)-2-hydroxyglutarate + pyruvate | cytosol | 1.1.99.40 | KAH1997682.1 | -
UF01226_C: L-Serine:pyruvate aminotransferase (2.6.1.51) | pyruvate + L-serine zwitterion <-> L-alanine zwitterion + 3-hydroxypyruvate | cytosol | 2.6.1.51 | KAH1989517.1 | -
UF01034_C: 8-amino-7-oxononanoate synthase (2.3.1.47) | L-alanine zwitterion + H+ + pimeloyl-CoA(5-) -> 8-amino-7-oxononanoic acid zwitterion + CO2 + coenzyme A(4-) | cytosol | 2.3.1.47 | KAH1996187.1 | -
UF01232_C: S-Adenosyl-L-methionine:8-amino-7-oxononanoate aminotransferase (2.6.1.62) | 8-amino-7-oxononanoic acid zwitterion + S-adenosyl-L-methionine zwitterion + H+ <-> S-adenosyl-4-methylthio-2-oxobutanoate + 7,8-diaminononanoate cation | cytosol | 2.6.1.62 | KAH1996570.1 | -
UF02373_C: 7.8-Diaminononanoate:carbon-dioxide cyclo-ligase (6.3.3.3) | ATP(4-) + CO2 + 7,8-diaminononanoate cation -> ADP(3-) + dethiobiotin(1-) + 3 H+ + phosphate | cytosol | 6.3.3.3 | KAH1996570.1 | -
UF01405_C: ATP:3-phospho-D-glycerate 1-phosphotransferase (2.7.2.3) | 3-phosphonato-D-glyceroyl phosphate(4-) + ADP(3-) <-> 3-phosphonato-D-glycerate(3-) + ATP(4-) | cytosol | 2.7.2.3 | KAH1995946.1 | -
UF00282_C: 3-Phospho-D-glycerate:NAD+ 2-oxidoreductase (1.1.1.95) | 3-phosphonato-D-glycerate(3-) + NAD(1-) -> 3-phosphonatooxypyruvate(3-) + H+ + NADH(2-) | cytosol | 1.1.1.95 | KAH1992130.1 | -
UF01227_C: 3-Phosphoserine:2-oxoglutarate aminotransferase (2.6.1.52) | 3-phosphonatooxypyruvate(3-) + L-glutamate -> 2-oxoglutarate + O-phosphonato-L-serine | cytosol | 2.6.1.52 | KAH1996702.1 | -
UF00726_C: L-glutamate:NAD+ oxidoreductase (transaminating) (1.4.1.14) | 2-oxoglutarate + L-glutamine zwitterion + H+ + NADH(2-) -> 2 L-glutamate + NAD(1-) | cytosol | 1.4.1.14 | KAH1990912.1 | -
UF00730_C: L-glutamate:NAD+ oxidoreductase (deaminating) (1.4.1.2|1.4.1.3) | L-glutamate + H2O + NAD(1-) -> 2-oxoglutarate + H+ + NADH(2-) + ammonium | cytosol | 1.4.1.2, 1.4.1.3 | KAH1991598.1 | -
UF00736_C: L-glutamate:NADP+ oxidoreductase (deaminating) (1.4.1.3|1.4.1.4|1.4.1.13) | 2-oxoglutarate + H+ + NADPH(4-) + ammonium -> L-glutamate + H2O + NADP(3-) | cytosol | 1.4.1.3, 1.4.1.4, 1.4.1.13 | KAH1990912.1 | -
UF01196_C: L-Aspartate:2-oxoglutarate aminotransferase (2.6.1.1) | L-glutamate + oxaloacetate(2-) <-> 2-oxoglutarate + L-aspartate | cytosol | 2.6.1.1 | KAH1984884.1 or KAH1995894.1 | -
UF01068_C: acetyl-CoA:2-oxoglutarate C-acetyltransferase (thioester-hydrolysing. carboxymethyl forming) (2.3.3.14) | acetyl-CoA(4-) + 2-oxoglutarate + H2O -> coenzyme A(4-) + H+ + (2R)-homocitrate(3-) | cytosol | 2.3.3.14 | KAH1995889.1 | -
UF00973_C: Acyl-CoA:1-acyl-sn-glycero-3-phosphoethanolamine O-acyltransferase (2.3.1.23) | coenzyme A(4-) + phosphatidylethanolamine zwitterion -> 1-acyl-sn-glycero-3-phosphoethanolamine + acyl-CoA + 2 H+ | cytosol | 2.3.1.23 | KAH1996693.1 | -
UF01539_C: 1-Acyl-sn-glycero-3-phosphoethanolamine aldehydohydrolase (3.1.1.5) | 1-acyl-sn-glycero-3-phosphoethanolamine + H2O -> fatty acid + sn-glycero-3-phosphoethanolamine zwitterion | cytosol | 3.1.1.5 | KAH1997311.1 | -
UF02449_C: artificial | fatty acid -> 0.5665 (9Z)-hexadecenoate + 0.2503 (9Z)-oleate + 0.1533 palmitate + 0.0184 stearate + 0.0115 tetradecanoate | cytosol | - | - | -
UF02340_C: long-chain-fatty-acid---CoA ligase (6.2.1.3) | (9Z)-hexadecenoate + ATP(4-) + coenzyme A(4-) -> (9Z)-palmitoleoyl-CoA + AMP(2-) + diphosphate(3-) | cytosol | 6.2.1.3 | KAH1988354.1 or KAH1997162.1 | -
UF01589_C: palmitoyl-CoA hydrolase (3.1.2.2|3.1.2.20) | (9Z)-palmitoleoyl-CoA + H2O -> (9Z)-hexadecenoate + coenzyme A(4-) + H+ | cytosol | 3.1.2.2, 3.1.2.20 | KAH1997846.1 | -
UF00985_C: Acyl-CoA:cholesterol O-acyltransferase (2.3.1.26) | acyl-CoA + cholesterol + 2 H+ <-> cholesterol ester + coenzyme A(4-) | cytosol | 2.3.1.26 | KAH1992013.1 | -
UF01519_c: cholesterol ester acylhydrolase (3.1.1.13) | cholesterol ester + H2O -> cholesterol + fatty acid | cytosol | - | KAH1994326.1 | -
UF00989_C: Acetyl-CoA:L-homoserine O-acetyltransferase (2.3.1.31) | acetyl-CoA(4-) + L-homoserine zwitterion <-> O-acetyl-L-homoserine zwitterion + coenzyme A(4-) | cytosol | 2.3.1.31 | KAH1984408.1 | -
UF01165_C: O-Acetyl-L-homoserine succinate-lyase (adding cysteine) (2.5.1.48) | O-acetyl-L-homoserine zwitterion + L-cysteine zwitterion -> acetate + L-cystathionine dizwitterion + H+ | cytosol | 2.5.1.48 | KAH1991499.1 | -
UF01497_C: acetyl-CoA transferase (2.8.3.-) | acetate + myristoyl-CoA(4-) <-> acetyl-CoA(4-) + tetradecanoate | cytosol | 2.8.3.- | - | -
UF00871_C: (2.3.1.-) | acetyl-CoA(4-) + L-lysinium -> N(6)-acetyl-L-lysine + coenzyme A(4-) + H+ | cytosol | 2.3.1.- | - | -
UF01783_C: lysyl oxidase (3.5.1.98) | N(6)-acetyl-L-lysine + H2O <-> acetate + L-lysinium | cytosol | 3.5.1.98 | KAH1997444.1 | -
UF02268_C: Acetate:CoA ligase (AMP-forming) (6.2.1.1) | acetate + ATP(4-) + coenzyme A(4-) -> acetyl-CoA(4-) + AMP(2-) + diphosphate(3-) | cytosol | 6.2.1.1 | KAH1995836.1 | -
UF00995_C: [acyl-carrier-protein] S-acetyltransferase (2.3.1.38) | holo-[acp] + acetyl-CoA(4-) <-> acetyl-[acp] + coenzyme A(4-) + H+ | cytosol | 2.3.1.38, 2.3.1.85, 2.3.1.86, 2.3.1.- | KAH1989106.1 | -
UF01051_C: fatty-acyl-CoA synthase (2.3.1.41|2.3.1.85|2.3.1.86|2.3.1.179|2.3.1.-) | acetyl-[acp] + H+ + malonyl-[acp] -> holo-[acp] + acetoacetyl-[acp] + CO2 | cytosol | 2.3.1.41, 2.3.1.85, 2.3.1.86, 2.3.1.179, 2.3.1.- | KAH1991575.1 | -
UF00997_C: [acyl-carrier-protein] S-acyltransferase (3.1.38|2.3.1.85|2.3.1.86|2.3.1.-) | butyryl-[acp] + coenzyme A(4-) <-> holo-[acp] + butyryl-CoA(4-) | cytosol | 2.3.1.38, 2.3.1.85, 2.3.1.86, 2.3.1.- | KAH1989106.1 | -
UF00999_C: [acyl-carrier-protein] S-acyltransferase (2.3.1.38|2.3.1.39) | coenzyme A(4-) + decanoyl-[acp] <-> holo-[acp] + decanoyl-CoA | cytosol | 2.3.1.38, 2.3.1.85, 2.3.1.86, 2.3.1.- | KAH1989106.1 | -
UF01001_C: [acyl-carrier-protein] S-acyltransferase (2.3.1.38|2.3.1.39) | coenzyme A(4-) + dodecanoyl-[acp] <-> holo-[acp] + dodecanoyl-CoA | cytosol | 2.3.1.38, 2.3.1.85, 2.3.1.86, 2.3.1.- | KAH1989106.1 | -
UF01003_C: [acyl-carrier-protein] S-acyltransferase (2.3.1.38|2.3.1.39) | coenzyme A(4-) + palmitoyl-[acp] <-> holo-[acp] + palmitoyl-CoA(4-) | cytosol | 2.3.1.38, 2.3.1.85, 2.3.1.86, 2.3.1.- | KAH1989106.1 | -
UF01005_C: [acyl-carrier-protein] S-acyltransferase (2.3.1.38|2.3.1.39) | coenzyme A(4-) + hexanoyl-[acp] <-> holo-[acp] + hexanoyl-CoA(4-) | cytosol | 2.3.1.38, 2.3.1.85, 2.3.1.86, 2.3.1.- | KAH1989106.1 | -
UF01007_C: [acyl-carrier-protein] S-acyltransferase (2.3.1.38|2.3.1.39) | coenzyme A(4-) + octanoyl-[acp] <-> holo-[acp] + octanoyl-CoA(4-) | cytosol | 2.3.1.38, 2.3.1.85, 2.3.1.86, 2.3.1.- | KAH1989106.1 | -
UF01009_C: [acyl-carrier-protein] S-acyltransferase (2.3.1.38|2.3.1.39) | coenzyme A(4-) + stearoyl-[acp] <-> holo-[acp] + stearoyl-CoA(4-) | cytosol | 2.3.1.38, 2.3.1.85, 2.3.1.86, 2.3.1.- | KAH1989106.1 | -
UF01011_C: [acyl-carrier-protein] S-acyltransferase (2.3.1.38|2.3.1.39) | coenzyme A(4-) + tetradecanoyl-[acp] <-> holo-[acp] + myristoyl-CoA(4-) | cytosol | 2.3.1.38, 2.3.1.85, 2.3.1.86, 2.3.1.- | KAH1989106.1 | -
UF01013_C: Malonyl-CoA:[acyl-carrier-protein] S-malonyltransferase (2.3.1.39|2.3.1.85|2.3.1.86|2.3.1.-) | holo-[acp] + malonyl-CoA(5-) <-> coenzyme A(4-) + malonyl-[acp] | cytosol | 2.3.1.39, 2.3.1.85, 2.3.1.86, 2.3.1.- | KAH1988455.1 | -
UF01014_C: acetyl-CoA:D-glucosamine-6-phosphate N-acetyltransferase (2.3.1.4) | acetyl-CoA(4-) + alpha-D-glucosamine 6-phosphate <-> N-acetyl-D-glucosamine 6-phosphate + coenzyme A(4-) + H+ | cytosol | 2.3.1.4 | KAH1994560.1 | -
UF01766_C: N-Acetyl-D-glucosamine-6-phosphate amidohydrolase (3.5.1.25) | N-acetyl-D-glucosamine 6-phosphate + H2O -> acetate + alpha-D-glucosamine 6-phosphate | cytosol | 3.5.1.25 | KAH1995680.1 | -
UF01816_C: D-glucosamine-6-phosphate aminohydrolase (ketol isomerizing) (3.5.99.6) | alpha-D-glucosamine 6-phosphate + H2O -> beta-D-fructofuranose 6-phosphate(2-) + ammonium | cytosol | 3.5.99.6 | KAH1995683.1 | -
UF00864_C: D-Fructose 6-phosphate:D-glyceraldehyde-3-phosphate glycolaldehyde transferase (2.2.1.1) | D-erythrose 4-phosphate(2-) + D-xylulose 5-phosphate <-> beta-D-fructofuranose 6-phosphate(2-) + D-glyceraldehyde 3-phosphate(2-) | cytosol | 2.2.1.1 | KAH1998005.1 | -
UF00865_C: sedoheptulose-7-phosphate:D-glyceraldehyde-3-phosphate glyceronetransferase (2.2.1.2) | D-glyceraldehyde 3-phosphate(2-) + sedoheptulose 7-phosphate(2-) <-> D-erythrose 4-phosphate(2-) + beta-D-fructofuranose 6-phosphate(2-) | cytosol | 2.2.1.2 | KAH1988187.1 | -
UF01169_C: Phosphoenolpyruvate:D-erythrose-4-phosphate C-(1-carboxyvinyl)transferase (phosphate hydrolysing. 2-carboxy-2-oxoethyl-forming) (2.5.1.54) | D-erythrose 4-phosphate(2-) + H2O + phosphonatoenolpyruvate -> 2-dehydro-3-deoxy-D-arabino-heptonate 7-phosphate + phosphate | cytosol | 2.5.1.54 | KAH1996042.1 or KAH1994359.1 | -
UF02125_C: 2-Dehydro-3-deoxy-D-arabino-heptonate 7-phosphate phosphate-lyase (cyclyzing) (4.2.3.4) | 2-dehydro-3-deoxy-D-arabino-heptonate 7-phosphate -> 3-dehydroquinate + phosphate | cytosol | 4.2.3.4 | KAH1997982.1 | -
UF01965_C: 3-Dehydroquinate hydro-lyase (4.2.1.10) | 3-dehydroquinate -> 3-dehydroshikimate + H2O | cytosol | 4.2.1.10 | KAH1997982.1 | -
UF00091_C: Shikimate:NADP+ 3-oxidoreductase (1.1.1.25|1.1.1.282) | 3-dehydroshikimate + 2 H+ + NADPH(4-) -> NADP(3-) + shikimate | cytosol | 1.1.1.25, 1.1.1.282 | KAH1997982.1 | -
UF00252_C: 6-phospho-D-gluconate:NADP+ 2-oxidoreductase (decarboxylating) (1.1.1.44|1.1.1.351) | 6-phosphonatooxy-D-gluconate + NADP(3-) -> CO2 + NADPH(4-) + D-ribulose 5-phosphate | cytosol | 1.1.1.44, 1.1.1.351 | KAH1987454.1 or KAH1988133.1 | -
UF00026_C: 3-oxoacyl-[acyl-carrier-protein] reductase (1.1.1.100) | 3-oxo-decanoyl-[acp] + H+ + NADPH(4-) -> (R)-3-hydroxy-decanoyl-[acp] + NADP(3-) | cytosol | 1.1.1.100 | KAH1993987.1 or KAH1992475.1 | -
UF01996_C: enoyl-CoA hydratase (4.2.1.-|2.3.1.-) | (R)-3-hydroxy-decanoyl-[acp] + 2 H+ -> (2E)-decenoyl-[acp] + H2O | cytosol | 4.2.1.-, 2.3.1.- | - | -
UF00568_C: enoyl-[acyl-carrier-protein] reductase (NADPH) (1.3.1.10|1.3.1.39|1.3.1.104) | (2E)-decenoyl-[acp] + NADPH(4-) -> decanoyl-[acp] + H+ + NADP(3-) | cytosol | 1.3.1.10, 1.3.1.39, 1.3.1.104 | - | -
UF01018_C: Decanoyl-[acyl-carrier protein]:malonyl-[acyl-carrier-protein] C-acyltransferase (decarboxylating) (2.3.1.41) | decanoyl-[acp] + malonyl-[acp] -> 3-oxo-dodecanoyl-[acp] + holo-[acp] + CO2 + H+ | cytosol | 2.3.1.41, 2.3.1.85, 2.3.1.86, 2.3.1.179, 2.3.1.- | KAH1991575.1 | -
UF00028_C: 3-oxoacyl-[acyl-carrier-protein] reductase (1.1.1.100) | 3-oxo-dodecanoyl-[acp] + NADPH(4-) -> (R)-3-hydroxy-dodecanoyl-[acp] + 2 H+ + NADP(3-) | cytosol | 1.1.1.100 | KAH1993987.1 or KAH1992475.1 | -
UF01998_C: enoyl-CoA hydratase (4.2.1.-|2.3.1.-) | (R)-3-hydroxy-dodecanoyl-[acp] + 2 H+ -> (2E)-dodecenoyl-[acp] + H2O | cytosol | 4.2.1.-, 2.3.1.- | - | -
UF00569_C: enoyl-[acyl-carrier-protein] reductase (NADPH) (1.3.1.10|1.3.1.39|1.3.1.104) | (2E)-dodecenoyl-[acp] + NADPH(4-) -> dodecanoyl-[acp] + H+ + NADP(3-) | cytosol | 1.3.1.10, 1.3.1.39, 1.3.1.104 | - | -
UF01020_C: dodecanoyl-[acyl-carrier-protein]:malonyl-[acyl-carrier-protein] C-acyltransferase (decarboxylating) (2.3.1.41) | dodecanoyl-[acp] + malonyl-[acp] -> 3-oxo-tetradecanoyl-[acp] + holo-[acp] + CO2 + 3 H+ | cytosol | 2.3.1.41, 2.3.1.85, 2.3.1.86, 2.3.1.179, 2.3.1.- | KAH1991575.1 | -
UF00036_C: 3-oxoacyl-[acyl-carrier-protein] reductase (1.1.1.100) | 3-oxo-tetradecanoyl-[acp] + NADPH(4-) -> (R)-3-hydroxy-tetradecanoyl-[acp] + H+ + NADP(3-) | cytosol | 1.1.1.100 | KAH1993987.1 or KAH1992475.1 | -
UF02006_C: enoyl-CoA hydratase (4.2.1.-|2.3.1.-) | (R)-3-hydroxy-tetradecanoyl-[acp] + 4 H+ -> H2O + (2E)-tetradecenoyl-[acp] | cytosol | 4.2.1.-, 2.3.1.- | - | -
UF00572_C: enoyl-[acyl-carrier-protein] reductase (NADPH) (1.3.1.10|1.3.1.39|1.3.1.104) | NADPH(4-) + (2E)-tetradecenoyl-[acp] -> H+ + NADP(3-) + tetradecanoyl-[acp] | cytosol | 1.3.1.10, 1.3.1.39, 1.3.1.104 | - | -
UF00256_C: D-glucose-6-phosphate:NADP+ 1-oxoreductase (1.1.1.49|1.1.1.363) | alpha-D-glucose 6-phosphate(2-) + NADP(3-) -> 6-O-phosphonato-D-glucono-1,5-lactone(2-) + H+ + NADPH(4-) | cytosol | 1.1.1.49, 1.1.1.363 | KAH1989436.1 | -
UF01531_C: 6-Phospho-D-glucono-1.5-lactone lactonohydrolase (3.1.1.31) | 6-O-phosphonato-D-glucono-1,5-lactone(2-) + H2O -> 6-phosphonatooxy-D-gluconate + H+ | cytosol | 3.1.1.31 | KAH1993068.1 | -
UF00131_C: 6-phospho-D-gluconate:NAD+ 2-oxidoreductase (decarboxylating) (1.1.1.343) | 6-phosphonatooxy-D-gluconate + NAD(1-) -> CO2 + NADH(2-) + D-ribulose 5-phosphate | cytosol | 1.1.1.343 | KAH1987454.1 or KAH1988133.1 | -
UF00022_C: ethanol:NAD+ oxidoreductase (1.1.1.1|1.1.1.71) | acetaldehyde + H+ + NADH(2-) <-> ethanol + NAD(1-) | cytosol | 1.1.1.1, 1.1.1.71 | KAH1993143.1 or KAH1991226.1 | -
UF00077_C: IMP:NAD+ oxidoreductase (1.1.1.205) | H2O + IMP(2-) + NAD(1-) -> H+ + NADH(2-) + 5'-xanthylate(2-) | cytosol | 1.1.1.205 | KAH1989810.1 | -
UF00058_C: D-Glucitol:NAD+ 2-oxidoreductase (1.1.1.14|1.1.1.15) | D-fructose + H+ + NADH(2-) -> NAD(1-) + D-sorbitol | cytosol | 1.1.1.14, 1.1.1.15 | KAH1996015.1 or KAH1991756.1 or KAH1988715.1 or KAH1997922.1 | -
UF00087_C: L-histidinol:NAD+ oxidoreductase (1.1.1.23) | H2O + L-histidinol(1+) + 2 NAD(1-) -> 3 H+ + L-histidine zwitterion + 2 NADH(2-) | cytosol | 1.1.1.23 | KAH1997905.1 | -
UF02257_C: L-Histidine:tRNA(His) ligase (AMP-forming) (6.1.1.21) | ATP(4-) + L-histidine zwitterion + TRNA(His) -> AMP(2-) + His-tRNA(His) + diphosphate(3-) | cytosol | 6.1.1.21 | KAH1986324.1 | -
UF01424_C: ATP:AMP phosphotransferase (2.7.4.3) | AMP(2-) + ATP(4-) -> 2 ADP(3-) | cytosol | 2.7.4.3 | KAH1990925.1 or KAH1993112.1 | -
UF01446_C: ATP:dUMP phosphotransferase (2.7.4.4|2.7.4.9) | ATP(4-) + dUMP(2-) <-> ADP(3-) + dUDP(3-) | cytosol | 2.7.4.4, 2.7.4.9 | KAH1997570.1 | -
UF01448_C: ATP:GDP phosphotransferase (2.7.4.6) | ATP(4-) + GDP(3-) <-> ADP(3-) + GTP(4-) | cytosol | 2.7.4.6 | KAH1997567.1 | -
UF01450_C: ATP:UDP phosphotransferase (2.7.4.6) | ATP(4-) + UDP(3-) <-> ADP(3-) + UTP(4-) | cytosol | 2.7.4.6 | KAH1997567.1 | -
UF01451_C: ATP:CDP phosphotransferase (2.7.4.6) | ATP(4-) + CDP(3-) <-> ADP(3-) + CTP(4-) | cytosol | 2.7.4.6 | KAH1997567.1 | -
UF01452_C: ATP:dTDP phosphotransferase (2.7.4.6) | ATP(4-) + dTDP(3-) <-> ADP(3-) + dTTP(4-) | cytosol | 2.7.4.6 | KAH1997567.1 | -
UF01453_C: ATP:dGDP phosphotransferase (2.7.4.6) | ATP(4-) + dGDP(3-) <-> ADP(3-) + dGTP(4-) | cytosol | 2.7.4.6 | KAH1997567.1 | -
UF01454_C: ATP:dUDP phosphotransferase (2.7.4.6) | ATP(4-) + dUDP(3-) <-> ADP(3-) + dUTP(4-) | cytosol | 2.7.4.6 | KAH1997567.1 | -
UF01455_C: ATP:dCDP phosphotransferase (2.7.4.6) | ATP(4-) + dCDP(3-) <-> ADP(3-) + dCTP(4-) | cytosol | 2.7.4.6 | KAH1997567.1 | -
UF01457_C: ATP:IDP phosphotransferase (2.7.4.6) | ATP(4-) + IDP(3-) <-> ADP(3-) + ITP(4-) | cytosol | 2.7.4.6 | KAH1997567.1 | -
UF01461_C: ATP:dTMP phosphotransferase (2.7.4.9|2.7.4.12) | ATP(4-) + dTMP(2-) <-> ADP(3-) + dTDP(3-) | cytosol | 2.7.4.9, 2.7.4.12 | KAH1997570.1 | -
UF01839_C: ADP phosphohydrolase (3.6.1.5) | ADP(3-) + H2O -> AMP(2-) + H+ + phosphate | cytosol | 3.6.1.5 | KAH1996318.1 | -
UF01644_C: 5'-nucleotidase | AMP(2-) + H2O -> adenosine + phosphate | cytosol | 3.1.3.5, 3.1.3.99 | KAH1997311.1 | -
UF01115_C: purine-nucleoside phosphorylase (2.4.2.1) | adenosine + phosphate <-> adenine + alpha-D-ribose 1-phosphate(2-) | cytosol | 2.4.2.1 | KAH1996736.1 | -
UF01134_C: AMP:diphosphate phospho-D-ribosyltransferase (2.4.2.7|2.4.2.8) | adenine + 5-O-phosphonato-alpha-D-ribofuranosyl diphosphate(5-) -> AMP(2-) + diphosphate(3-) | cytosol | 2.4.2.7, 2.4.2.8 | KAH1994917.1 | -
UF01807_C: AMP aminohydrolase (3.5.4.6|3.5.4.17) | AMP(2-) + H2O + H+ -> IMP(2-) + ammonium | cytosol | 3.5.4.6, 3.5.4.17 | KAH1984558.1 | -
UF01645_C: inosine 5'-monophosphate phosphohydrolase (3.1.3.5) | H2O + IMP(2-) -> inosine + phosphate | cytosol | 3.1.3.5, 3.1.3.99 | KAH1997311.1 | -
UF01794_C: IMP 1,2-hydrolase (decyclizing) (2.1.2.3|3.5.4.10) | 5-formamido-1-(5-phospho-D-ribosyl)imidazole-4-carboxamide(2-) <-> H2O + IMP(2-) | cytosol | 3.5.4.10 | KAH1991006.1 | -
UF02379_C: IMP:L-aspartate ligase (GDP-forming) (6.3.4.4) | L-aspartate + GTP(4-) + IMP(2-) -> N(6)-(1,2-dicarboxylatoethyl)-AMP(4-) + GDP(3-) + 2 H+ + phosphate | cytosol | 6.3.4.4 | KAH1989182.1 | -
UF02137_C: N6-(1.2-dicarboxyethyl)AMP AMP-lyase (fumarate-forming) (4.3.2.2) | N(6)-(1,2-dicarboxylatoethyl)-AMP(4-) <-> AMP(2-) + fumarate(2-) | cytosol | 4.3.2.2 | KAH1995542.1 | -
UF00717_C: (S)-dihydroorotate:quinone oxidoreductase (1.3.98.1) | (S)-dihydroorotate + fumarate(2-) -> orotate + succinate(2-) | cytosol | 1.3.98.1 | KAH1992188.1 | -
UF01123_C: Orotidine-5'-phosphate:diphosphate phospho-D-ribosyl-transferase (2.4.2.10) | orotate + 5-O-phosphonato-alpha-D-ribofuranosyl diphosphate(5-) <-> orotidine 5'-phosphate(3-) + diphosphate(3-) | cytosol | 2.4.2.10 | KAH1997033.1 | -
UF01887_C: orotidine-5'-phosphate carboxy-lyase (UMP-forming) (4.1.1.23) | H+ + orotidine 5'-phosphate(3-) -> CO2 + UMP(2-) | cytosol | 4.1.1.23 | KAH1997033.1 | -
UF01365_C: dUTP:uridine 5'-phosphotransferase (2.7.1.48) | dUTP(4-) + uridine <-> dUDP(3-) + H+ + UMP(2-) | cytosol | 2.7.1.48 | KAH1988996.1 | -
UF01413_C: UMP/CMP kinase (2.7.4.14|2.7.4.4) | ATP(4-) + UMP(2-) -> ADP(3-) + UDP(3-) | cytosol | 2.7.4.14, 2.7.4.4 | KAH1997554.1 | -
UF00458_C: 2'-Deoxyuridine 5'-diphosphate:oxidized-thioredoxin 2'-oxidoreductase (1.17.4.1) | reduced thioredoxin + UDP(3-) -> dUDP(3-) + H2O + oxidized thioredoxin | cytosol | 1.17.4.1 | KAH1990279.1 | -
UF00813_C: NADPH:oxidized-thioredoxin oxidoreductase (1.8.1.9) | H+ + NADPH(4-) + oxidized thioredoxin -> NADP(3-) + reduced thioredoxin | cytosol | 1.8.1.9 | KAH1986318.1 | -
UF00447_C: ergosta-5,7,24(28)-trien-3beta-ol,NADPH:oxygen oxidoreductase (22,23-dehydrogenating) (1.14.19.41) | 5,7,24(28)-ergostatrienol + H+ + NADPH(4-) + dioxygen <-> ergosta-5,7,22,24(28)-tetraen-3beta-ol + 2 H2O + NADP(3-) | cytosol | 1.14.19.41 | KAH1992851.1 | -
UF00603_c: ergosterol:NADP+ Delta24(24(1))-oxidoreductase (1.3.1.71) | ergosta-5,7,22,24(28)-tetraen-3beta-ol + H+ + NADPH(4-) -> ergosterol + NADP(3-) | cytosol | - | KAH1990218.1 | -
UF00982_c: sterol O-acyltransferase (2.3.1.26) | acyl-CoA + ergosterol + 2 H+ -> coenzyme A(4-) + ergosterol ester | cytosol | - | KAH1992013.1 | -
UF01044_C: Acetyl-CoA:carnitine O-acetyltransferase (2.3.1.7) | acetyl-CoA(4-) + L-carnitine <-> O-acetyl-L-carnitine + coenzyme A(4-) | cytosol | 2.3.1.7 | KAH1998118.1 | -
UF01058_C: acetyl-CoA:acetyl-CoA C-acetyltransferase (2.3.1.9) | 2 acetyl-CoA(4-) <-> acetoacetyl-CoA(4-) + coenzyme A(4-) | cytosol | 2.3.1.9 | KAH1985101.1 | -
UF01063_C: acetyl-CoA:acetoacetyl-CoA C-acetyltransferase (thioester-hydrolysing. carboxymethyl-forming) (2.3.3.10) | acetoacetyl-CoA(4-) + acetyl-CoA(4-) + H2O -> (S)-3-hydroxy-3-methylglutaryl-CoA + coenzyme A(4-) + H+ | cytosol | 2.3.3.10 | KAH1993976.1 or KAH1993574.1 | -
UF00130_C: (R)-Mevalonate:NADP+ oxidoreductase (CoA acylating) (1.1.1.34) | (S)-3-hydroxy-3-methylglutaryl-CoA + 2 H+ + 2 NADPH(4-) -> coenzyme A(4-) + (R)-mevalonate + 2 NADP(3-) | cytosol | 1.1.1.34 | KAH1989802.1 | -
UF01071_C: acetyl-CoA:oxaloacetate C-acetyltransferase [(pro-S)-carboxymethyl-forming. ADP-phosphorylating] (2.3.3.8) | ATP(4-) + citrate(3-) + coenzyme A(4-) -> acetyl-CoA(4-) + ADP(3-) + oxaloacetate(2-) + phosphate | cytosol | 2.3.3.8 | KAH1993913.1 | -
UF01066_C: acetyl-CoA:3-methyl-2-oxobutanoate C-acetyltransferase (thioester-hydrolysing. carboxymethyl-forming);3-Carboxy-3-hydroxy-4-methylpentanoate 3-methyl-2-oxobutanoate-lyase (CoA-acetylating) (2.3.3.13) | 3-methyl-2-oxobutanoate + acetyl-CoA(4-) + H2O -> 3-carboxy-3-hydroxy-4-methylpentanoate + coenzyme A(4-) | cytosol | 2.3.3.13 | KAH1997862.1 | -
UF02097_C: 2-Isopropylmalate hydro-lyase (4.2.1.33) | 3-carboxy-3-hydroxy-4-methylpentanoate <-> 2-isopropylmaleate(2-) + H2O + H+ | cytosol | 4.2.1.33 | KAH1991146.1 | -
UF02096_C: (2R,3S)-3-isopropylmalate hydro-lyase (2-isopropylmaleate-forming) (4.2.1.33) | 2-isopropylmaleate(2-) + H2O <-> 3-carboxy-2-hydroxy-4-methylpentanoate | cytosol | 4.2.1.33 | KAH1991146.1 | -
UF00270_C: (2R,3S)-3-isopropylmalate:NAD+ oxidoreductase (1.1.1.85) | 3-carboxy-2-hydroxy-4-methylpentanoate + NAD(1-) -> 3-carboxy-4-methyl-2-oxopentanoate + H+ + NADH(2-) | cytosol | 1.1.1.85 | KAH1994075.1 or KAH1991787.1 | -
UF02908_C: spontaneous | 3-carboxy-4-methyl-2-oxopentanoate + H+ -> 4-methyl-2-oxopentanoate + CO2 | cytosol | - | - | -
UF01231_c: L-Leucine:2-oxoglutarate aminotransferase (2.6.1.6|2.6.1.42|2.6.1.67) | 4-methyl-2-oxopentanoate + L-glutamate <-> 2-oxoglutarate + L-leucine zwitterion | cytosol | - | KAH1992989.1 or KAH1992136.1 or KAH1988394.1 | -
UF01198_C: L-Phenylalanine:2-oxoglutarate aminotransferase (2.6.1.1|2.6.1.5|2.6.1.9|2.6.1.57) | L-glutamate + keto-phenylpyruvate <-> 2-oxoglutarate + L-phenylalanine zwitterion | cytosol | 2.6.1.1, 2.6.1.5, 2.6.1.9, 2.6.1.57 | KAH1984884.1 or KAH1995894.1 | -
UF01199_C: L-tyrosine:2-oxoglutarate aminotransferase (2.6.1.1|2.6.1.5|2.6.1.9|2.6.1.57) | 3-(4-hydroxyphenyl)pyruvate + L-glutamate <-> 2-oxoglutarate + L-tyrosine zwitterion | cytosol | 2.6.1.1, 2.6.1.5, 2.6.1.9, 2.6.1.57 | KAH1984884.1 or KAH1995894.1 | -
UF01203_C: L-Ornithine:2-oxo-acid aminotransferase (2.6.1.13) | 2-oxoglutarate + L-ornithinium(1+) -> L-glutamic 5-semialdehyde zwitterion + L-glutamate | cytosol | 2.6.1.13 | KAH1990302.1 | -
UF02906_C: spontaneous reaction | L-glutamic 5-semialdehyde zwitterion <-> (S)-1-pyrroline-5-carboxylate + H2O + H+ | cytosol | - | - | -
UF00763_C: L-Proline:NADP+ 5-oxidoreductase (1.5.1.2) | (S)-1-pyrroline-5-carboxylate + 2 H+ + NADPH(4-) -> NADP(3-) + L-proline zwitterion | cytosol | 1.5.1.2 | KAH1988821.1 or KAH1992336.1 | -
UF00503_C: Acetaldehyde:NADP+ oxidoreductase(1.2.1.4|1.2.1.5|1.2.1.-) | acetaldehyde + H2O + NADP(3-) -> acetate + 2 H+ + NADPH(4-) | cytosol | 1.2.1.4, 1.2.1.5, 1.2.1.- | KAH1990137.1 or KAH1986583.1 or KAH1994341.1 or KAH1990667.1 or KAH1992894.1 | -
UF00031_C: 3-oxoacyl-[acyl-carrier-protein] reductase (1.1.1.100) | 3-oxo-hexadecanoyl-[acp] + NADPH(4-) -> (R)-3-hydroxy-palmitoyl-[acp] + 3 H+ + NADP(3-) | cytosol | 1.1.1.100 | KAH1993987.1 or KAH1992475.1 | -
UF02001_C: enoyl-CoA hydratase (4.2.1.-|2.3.1.-) | (R)-3-hydroxy-palmitoyl-[acp] + 2 H+ -> H2O + (2E)-hexadecenoyl-[acp] | cytosol | 4.2.1.-, 2.3.1.- | - | -
UF00570_C: enoyl-[acyl-carrier-protein] reductase (NADPH) (1.3.1.10|1.3.1.39|1.3.1.104) | (2E)-hexadecenoyl-[acp] + NADPH(4-) -> H+ + palmitoyl-[acp] + NADP(3-) | cytosol | 1.3.1.10, 1.3.1.39, 1.3.1.104 | - | -
UF01023_C: beta-ketoacyl synthetase (2.3.1.41) | palmitoyl-[acp] + malonyl-[acp] -> 3-oxo-stearoyl-[acp] + holo-[acp] + CO2 + H+ | cytosol | 2.3.1.41, 2.3.1.85, 2.3.1.86, 2.3.1.179, 2.3.1.- | KAH1991575.1 | -
UF00034_C: 3-oxoacyl-[acyl-carrier-protein] reductase (1.1.1.100) | 3-oxo-stearoyl-[acp] + NADPH(4-) -> (R)-3-hydroxy-stearoyl-[acp] + H+ + NADP(3-) | cytosol | 1.1.1.100 | KAH1993987.1 or KAH1992475.1 | -
UF02004_C: enoyl-CoA hydratase (4.2.1.-|2.3.1.-) | (R)-3-hydroxy-stearoyl-[acp] + 2 H+ -> H2O + (2E)-octadecenoyl-[acp] | cytosol | 4.2.1.-, 2.3.1.- | - | -
UF00571_C: enoyl-[acyl-carrier-protein] reductase (NADPH) (1.3.1.10|1.3.1.39|1.3.1.104) | NADPH(4-) + (2E)-octadecenoyl-[acp] -> H+ + NADP(3-) + stearoyl-[acp] | cytosol | 1.3.1.10, 1.3.1.39, 1.3.1.104 | - | -
UF00578_C: Prephenate:NADP+ oxidoreductase(decarboxylating) (1.3.1.13) | NADP(3-) + (1s,4s)-prephenate(2-) -> 3-(4-hydroxyphenyl)pyruvate + CO2 + NADPH(4-) | cytosol | 1.3.1.13 | KAH1992139.1 | -
UF00323_C: 4-Hydroxyphenylpyruvate:oxygen oxidoreductase (hydroxylating.decarboxylating) (1.13.11.27) | 3-(4-hydroxyphenyl)pyruvate + dioxygen -> CO2 + homogentisate | cytosol | 1.13.11.27 | KAH1992104.1 or KAH1995874.1 | -
UF00328_C: Homogentisate:oxygen 1.2-oxidoreductase (decyclizing) (1.13.11.5) | homogentisate + dioxygen -> 4-maleylacetoacetate + H+ | cytosol | 1.13.11.5 | KAH1987440.1 | -
UF02162_C: 4-Maleylacetoacetate cis-trans-isomerase (5.2.1.2) | 4-maleylacetoacetate -> 4-fumarylacetoacetate(2-) | cytosol | 5.2.1.2 | KAH1992108.1 | -
UF01865_C: 4-fumarylacetoacetate fumarylhydrolase (3.7.1.2) | 4-fumarylacetoacetate(2-) + H2O -> acetoacetate + fumarate(2-) + H+ | cytosol | 3.7.1.2 | KAH1992107.1 | -
UF02278_c: Acetoacetate:CoA ligase (AMP-forming) (6.2.1.16) | acetoacetate + ATP(4-) + coenzyme A(4-) -> acetoacetyl-CoA(4-) + AMP(2-) + diphosphate(3-) | cytosol | - | KAH1995616.1 or KAH1991452.1 | -
UF01476_C: ATP:sulfate adenylyltransferase (2.7.7.4) | ATP(4-) + H+ + sulfate <-> 5'-adenylyl sulfate(2-) + diphosphate(3-) | cytosol | 2.7.7.4 | KAH1987419.1 | -
UF01322_C: ATP:adenylylsulfate 3'-phosphotransferase (2.7.1.25) | 5'-adenylyl sulfate(2-) + ATP(4-) -> ADP(3-) + H+ + 3'-phosphonato-5'-adenylyl sulfate(4-) | cytosol | 2.7.1.25 | KAH1995992.1 | -
UF00814_C: adenosine 3'.5'-bisphosphate.sulfite:oxidized-thioredoxin oxidoreductase (3'-phosphoadenosine-5'-phosphosulfate -forming) (1.8.4.8) | 3'-phosphonato-5'-adenylyl sulfate(4-) + reduced thioredoxin -> 2 H+ + adenosine 3',5'-bismonophosphate(4-) + sulfite + oxidized thioredoxin | cytosol | 1.8.4.8 | KAH1987420.1 | -
UF01665_C: adenosine-3'.5'-bisphosphate 3'-phosphohydrolase (3.1.3.7) | H2O + adenosine 3',5'-bismonophosphate(4-) -> AMP(2-) + phosphate | cytosol | 3.1.3.7 | KAH1989319.1 or KAH1997436.1 | -
UF00809_C: hydrogen-sulfide:NADP+ oxidoreductase (1.8.1.2) | 5 H+ + 3 NADPH(4-) + sulfite -> 3 H2O + hydrogen sulfide + 3 NADP(3-) | cytosol | 1.8.1.2 | KAH1993435.1 | -
UF01168_C: O-acetyl-L-homoserine:hydrogen sulfide S-(3-amino-3-carboxypropyl)transferase (2.5.1.49) | O-acetyl-L-homoserine zwitterion + hydrogen sulfide -> acetate + H+ + L-homocysteine zwitterion | cytosol | 2.5.1.49 | KAH1988351.1 | -
UF00824_C: S-Adenosyl-L-methionine:L-homocysteine S-methyltransferase (2.1.1.10) | S-adenosyl-L-methionine zwitterion + L-homocysteine zwitterion -> S-adenosyl-L-homocysteine zwitterion + 2 H+ + L-methionine zwitterion | cytosol | 2.1.1.10 | KAH1997749.1 | -
UF00832_C: S-adenosyl-L-methionine:phosphatidyl-N-methylethanolamine N-methyltransferase (2.1.1.16|2.1.1.71) | S-adenosyl-L-methionine zwitterion + phosphatidyl-N-methylethanolamine <-> S-adenosyl-L-homocysteine zwitterion + 2 H+ + phosphatidyl-N,N-dimethylethanolamine | cytosol | 2.1.1.16, 2.1.1.71 | KAH1991377.1 | -
UF00833_C: S-adenosyl-L-methionine:phosphatidyl-N-dimethylethanolamine N-methyltransferase (2.1.1.16|2.1.1.71) | S-adenosyl-L-methionine zwitterion + phosphatidyl-N,N-dimethylethanolamine <-> S-adenosyl-L-homocysteine zwitterion + H+ + 1,2-diacyl-sn-glycero-3-phosphocholine | cytosol | 2.1.1.16, 2.1.1.71 | KAH1991377.1 | -
UF00835_C: S-adenosyl-L-methionine:phosphatidylethanolamine N-methyltransferase (2.1.1.17) | S-adenosyl-L-methionine zwitterion + phosphatidylethanolamine zwitterion <-> S-adenosyl-L-homocysteine zwitterion + 2 H+ + phosphatidyl-N-methylethanolamine | cytosol | 2.1.1.17 | KAH1993395.1 | -
UF00844_C: S-adenosyl-L-methionine:catechol O-methyltransferase (2.1.1.6) | S-adenosyl-L-methionine zwitterion + Catechol <-> S-adenosyl-L-homocysteine zwitterion + guaiacol + 2 H+ | cytosol | 2.1.1.6 | KAH1988079.1 or KAH1996847.1 | -
UF01748_C: S-Adenosyl-L-homocysteine hydrolase (3.3.1.1) | S-adenosyl-L-homocysteine zwitterion + H2O + H+ <-> adenosine + L-homocysteine zwitterion | cytosol | 3.3.1.1 | KAH1995927.1 | -
UF01803_C: Adenosine aminohydrolase (3.5.4.4) | adenosine + H2O + H+ -> inosine + ammonium | cytosol | 3.5.4.4 | KAH1987812.1 or KAH1994034.1 | -
UF00828_C: 5-Methyltetrahydrofolate:L-homocysteine S-methyltransferase (2.1.1.13) | L-methionine zwitterion + (6S)-5,6,7,8-tetrahydrofolate <-> 5-methyltetrahydrofolate(2-) + L-homocysteine zwitterion | cytosol | 2.1.1.13 | - | -
UF00765_C: 5-methyltetrahydrofolate:NAD+ oxidoreductase (1.5.1.20) | 5-methyltetrahydrofolate(2-) + NAD(1-) <-> H+ + (6R)-5,10-methylenetetrahydrofolate(2-) + NADH(2-) | cytosol | 1.5.1.20 | KAH1997568.1 | -
UF00759_C: glycine cleavage system (1.4.4.2|1.8.1.4|2.1.2.10) | glycine zwitterion + NAD(1-) + (6S)-5,6,7,8-tetrahydrofolate <-> CO2 + (6R)-5,10-methylenetetrahydrofolate(2-) + NADH(2-) + ammonium | cytosol | 1.4.4.2, 1.8.1.4, 2.1.2.10 | KAH1997393.1 | -
UF00762_C: 5.10-methylenetetrahydrofolate:NAD+ oxidoreductase (1.5.1.15) | (6R)-5,10-methylenetetrahydrofolate(2-) + NAD(1-) <-> (6R)-5,10-methenyltetrahydrofolate + NADH(2-) | cytosol | 1.5.1.15 | KAH1995567.1 | -
UF00776_C: 5.10-methylenetetrahydrofolate:NADP+ oxidoreductase (1.5.1.5) | (6R)-5,10-methenyltetrahydrofolate + NADPH(4-) -> (6R)-5,10-methylenetetrahydrofolate(2-) + NADP(3-) | cytosol | 1.5.1.5 | KAH1989419.1 | -
UF00766_C: 5-methyltetrahydrofolate:NADP+ oxidoreductase (1.5.1.20) | H+ + (6R)-5,10-methylenetetrahydrofolate(2-) + NADPH(4-) -> 5-methyltetrahydrofolate(2-) + NADP(3-) | cytosol | 1.5.1.20 | KAH1997568.1 | -
UF00259_C: Pyridoxine:NADP+ 4-oxidoreductase (1.1.1.65) | NADP(3-) + pyridoxine -> H+ + NADPH(4-) + pyridoxal | cytosol | 1.1.1.65 | KAH1991766.1 or KAH1995939.1 | -
UF00037_C: 3-oxoacyl-[acyl-carrier-protein] reductase (1.1.1.100) | 3-oxo-hexanoyl-[acp] + H+ + NADPH(4-) -> (R)-3-hydroxy-hexanoyl-[acp] + NADP(3-) | cytosol | 1.1.1.100 | KAH1993987.1 or KAH1992475.1 | -
UF02102_C: 3-hydroxyacyl-[acyl-carrier-protein] dehydratase (4.2.1.59) | (R)-3-hydroxy-hexanoyl-[acp] + 2 H+ -> H2O + (2E)-hexenoyl-[acp] | cytosol | 2.3.1.86, 4.2.1.59 | KAH1989106.1 | -
UF00574_C: enoyl-[acyl-carrier-protein] reductase (NADPH) (1.3.1.10|1.3.1.39|1.3.1.104) | (2E)-hexenoyl-[acp] + NADPH(4-) -> H+ + hexanoyl-[acp] + NADP(3-) | cytosol | 1.3.1.10, 1.3.1.39, 1.3.1.104 | - | -
UF01028_C: beta-ketoacyl synthetase (2.3.1.41) | H+ + hexanoyl-[acp] + malonyl-[acp] -> 3-oxo-octanoyl-[acp] + holo-[acp] + CO2 | cytosol | 2.3.1.41, 2.3.1.85, 2.3.1.86, 2.3.1.179, 2.3.1.- | KAH1991575.1 | -